One subsystem of E. coli iJR904 (bioasp/meneco-pp), a genome-scale metabolic model of an organism or community that the file does not name: 12 reactions.
The model file names no subsystems; reactions are grouped by the subsystem or pathway that their identifiers have in BiGG, VMH, KEGG or MetaCyc, so a group may be only a fragment of its pathway.

1. D-serine dehydrogenase
   NADP+ + ser-D <-> H+ + NADPH + 2-Aminomalonate semialdehyde  (cytosol)

2. L-serine dehydrogenase, EC 1.1.1.276
   NADP+ + ser-L <-> H+ + NADPH + 2-Aminomalonate semialdehyde  (cytosol)

3. Glycerate kinase, EC 2.7.1.165, 2.7.1.31
   ATP C10H12N5O13P3 + (R)-Glycerate -> ADP C10H12N5O10P2 + H+ + D-Glycerate 2-phosphate  (cytosol)

4. Phosphoglycerate dehydrogenase, EC 1.1.1.95
   3-Phospho-D-glycerate + NAD+ -> H+ + 3-Phosphohydroxypyruvate + NADH  (cytosol)

5. Phosphoserine transaminase, EC 2.6.1.52
   3-Phosphohydroxypyruvate + glu-L -> 2-Oxoglutarate + pser-L  (cytosol)

6. Phosphoserine phosphatase (L-serine), EC 3.1.3.3
   H2O + pser-L -> ser-L + Phosphate  (cytosol)

7. L-serine deaminase, EC 4.3.1.15, 4.3.1.17, 4.3.1.19
   ser-L -> Pyruvate + Ammonium  (cytosol)

8. Phospho-L-serine phosphatase (periplasmic), EC 3.1.3.3
   H2O + pser-L -> Phosphate + ser-L  (periplasm)

9. Sarcosine oxidase, EC 1.5.3.1
   H2O + O2 + Sarcosine C3H7NO2 -> Hydrogen peroxide + Formaldehyde + Glycine  (cytosol)

10. Glycine C-acetyltransferase, EC 2.3.1.29, 2.3.1.37
   Acetyl-CoA + Glycine <-> L-2-Amino-3-oxobutanoate + CoA  (cytosol)

11. D-serine deaminase, EC 4.3.1.18
   ser-D -> Pyruvate + Ammonium  (cytosol)

12. L-threonine dehydrogenase, EC 1.1.1.103
   NAD+ + thr-L -> L-2-Amino-3-oxobutanoate + H+ + NADH  (cytosol)

Subsystem: Glycine and Serine Metabolism